A KEGG organism pathway
Organism: Brevibacillus sp. WF146 (Prokaryotes > Bacteria > Bacilli > Brevibacillus)
Derived from the reference map by orthology, which does not show that the pathway is active here.
Only part of this genome's gene assignments is listed here.

[Genes]
- rpoB (A6764_00390): DNA-directed RNA polymerase subunit beta [K03043; EC 2.7.7.6]
- rpoC (A6764_00385): DNA-directed RNA polymerase subunit beta' [K03046; EC 2.7.7.6]

This pathway is RNA polymerase - Brevibacillus sp. WF146.
KEGG pathway brew03020
Class: Genetic Information Processing > Transcription
